Reactions with no subsystem in an organism or community that the file does not name (part 133 of 494)
Subsystem of ME_matrix_GlcAer_WT (opencobra/cobratoolbox), a genome-scale metabolic model of an organism or community that the file does not name. It holds 61636 reactions.

- 455 EF-G.GTP + 25 EF-Tu.GTP.ala1-tRNA + 15 EF-Tu.GTP.ala2-tRNA + 29 EF-Tu.GTP.arg1-tRNA + EF-Tu.GTP.argX-tRNA + 22 EF-Tu.GTP.asn1-tRNA + 34 EF-Tu.GTP.asp1-tRNA + 5 EF-Tu.GTP.cysT-tRNA + 5 EF-Tu.GTP.gln1-tRNA + 2 EF-Tu.GTP.gln2-tRNA + 31 EF-Tu.GTP.glu1-tRNA + 35 EF-Tu.GTP.gly1-tRNA + 3 EF-Tu.GTP.glyT-tRNA + 4 EF-Tu.GTP.glyU-tRNA + 10 EF-Tu.GTP.hisR-tRNA + 26 EF-Tu.GTP.ile1-tRNA + 27 EF-Tu.GTP.leu1-tRNA + 2 EF-Tu.GTP.leu2-tRNA + 8 EF-Tu.GTP.leuU-tRNA + EF-Tu.GTP.leuW-tRNA + 6 EF-Tu.GTP.leuZ-tRNA + 24 EF-Tu.GTP.lys1-tRNA + 11 EF-Tu.GTP.met1-tRNA + 21 EF-Tu.GTP.phe1-tRNA + 12 EF-Tu.GTP.pro1-tRNA + 2 EF-Tu.GTP.pro2-tRNA + 5 EF-Tu.GTP.proL-tRNA + 2 EF-Tu.GTP.proM-tRNA + 4 EF-Tu.GTP.ser1-tRNA + 2 EF-Tu.GTP.ser3-tRNA + 9 EF-Tu.GTP.serV-tRNA + 15 EF-Tu.GTP.thr1-tRNA + 2 EF-Tu.GTP.thr2-tRNA + 7 EF-Tu.GTP.thr3-tRNA + 4 EF-Tu.GTP.trpT-tRNA + 12 EF-Tu.GTP.tyr1-tRNA + 19 EF-Tu.GTP.val1-tRNA + 7 EF-Tu.GTP.val2-tRNA + 6 EF-Tu.GTP.val3-tRNA + 2275 mg2 + rib_ini_b2048_1 -> rib_70_elo1_b2048_1_cplx. tl_elo_b2048_1_rib1, no gene assigned.
- 454 H2O + rib_70_elo1_b2048_1_cplx -> 454 EF-G.GDP + 454 EF-Tu.GDP + 25 ala1_tRNA + 15 ala2_tRNA + 29 arg1_tRNA + argX_tRNA + 22 asn1_tRNA + 34 asp1_tRNA + 5 cysT_tRNA + fmet_tRNA + 5 gln1_tRNA + 2 gln2_tRNA + 30 glu1_tRNA + 35 gly1_tRNA + 3 glyT_tRNA + 4 glyU_tRNA + 908 H+ + 10 hisR_tRNA + 26 ile1_tRNA + 27 leu1_tRNA + 2 leu2_tRNA + 8 leuU_tRNA + leuW_tRNA + 6 leuZ_tRNA + 24 lys1_tRNA + 11 met1_tRNA + 2275 mg2 + 21 phe1_tRNA + 908 Phosphate + 12 pro1_tRNA + 2 pro2_tRNA + 5 proL_tRNA + 2 proM_tRNA + rib_70_elo2_b2048_1_cplx + 4 ser1_tRNA + 2 ser3_tRNA + 9 serV_tRNA + 15 thr1_tRNA + 2 thr2_tRNA + 7 thr3_tRNA + 4 trpT_tRNA + 12 tyr1_tRNA + 19 val1_tRNA + 7 val2_tRNA + 6 val3_tRNA. tl_elo_b2048_1_rib2, no gene assigned.
- 11830 EF-G.GTP + 650 EF-Tu.GTP.ala1-tRNA + 390 EF-Tu.GTP.ala2-tRNA + 754 EF-Tu.GTP.arg1-tRNA + 26 EF-Tu.GTP.argX-tRNA + 572 EF-Tu.GTP.asn1-tRNA + 884 EF-Tu.GTP.asp1-tRNA + 130 EF-Tu.GTP.cysT-tRNA + 130 EF-Tu.GTP.gln1-tRNA + 52 EF-Tu.GTP.gln2-tRNA + 806 EF-Tu.GTP.glu1-tRNA + 910 EF-Tu.GTP.gly1-tRNA + 78 EF-Tu.GTP.glyT-tRNA + 104 EF-Tu.GTP.glyU-tRNA + 260 EF-Tu.GTP.hisR-tRNA + 676 EF-Tu.GTP.ile1-tRNA + 702 EF-Tu.GTP.leu1-tRNA + 52 EF-Tu.GTP.leu2-tRNA + 208 EF-Tu.GTP.leuU-tRNA + 26 EF-Tu.GTP.leuW-tRNA + 156 EF-Tu.GTP.leuZ-tRNA + 624 EF-Tu.GTP.lys1-tRNA + 286 EF-Tu.GTP.met1-tRNA + 546 EF-Tu.GTP.phe1-tRNA + 312 EF-Tu.GTP.pro1-tRNA + 52 EF-Tu.GTP.pro2-tRNA + 130 EF-Tu.GTP.proL-tRNA + 52 EF-Tu.GTP.proM-tRNA + 104 EF-Tu.GTP.ser1-tRNA + 52 EF-Tu.GTP.ser3-tRNA + 234 EF-Tu.GTP.serV-tRNA + 390 EF-Tu.GTP.thr1-tRNA + 52 EF-Tu.GTP.thr2-tRNA + 182 EF-Tu.GTP.thr3-tRNA + 104 EF-Tu.GTP.trpT-tRNA + 312 EF-Tu.GTP.tyr1-tRNA + 494 EF-Tu.GTP.val1-tRNA + 182 EF-Tu.GTP.val2-tRNA + 156 EF-Tu.GTP.val3-tRNA + 59150 mg2 + rib_ini_b2048_26 -> rib_70_elo1_b2048_26_cplx. tl_elo_b2048_26_rib1, no gene assigned.
- 11804 H2O + rib_70_elo1_b2048_26_cplx -> 11804 EF-G.GDP + 11804 EF-Tu.GDP + 650 ala1_tRNA + 390 ala2_tRNA + 754 arg1_tRNA + 26 argX_tRNA + 572 asn1_tRNA + 884 asp1_tRNA + 130 cysT_tRNA + 26 fmet_tRNA + 130 gln1_tRNA + 52 gln2_tRNA + 780 glu1_tRNA + 910 gly1_tRNA + 78 glyT_tRNA + 104 glyU_tRNA + 23608 H+ + 260 hisR_tRNA + 676 ile1_tRNA + 702 leu1_tRNA + 52 leu2_tRNA + 208 leuU_tRNA + 26 leuW_tRNA + 156 leuZ_tRNA + 624 lys1_tRNA + 286 met1_tRNA + 59150 mg2 + 546 phe1_tRNA + 23608 Phosphate + 312 pro1_tRNA + 52 pro2_tRNA + 130 proL_tRNA + 52 proM_tRNA + rib_70_elo2_b2048_26_cplx + 104 ser1_tRNA + 52 ser3_tRNA + 234 serV_tRNA + 390 thr1_tRNA + 52 thr2_tRNA + 182 thr3_tRNA + 104 trpT_tRNA + 312 tyr1_tRNA + 494 val1_tRNA + 182 val2_tRNA + 156 val3_tRNA. tl_elo_b2048_26_rib2, no gene assigned.
- 6678 EF-G.GTP + 462 EF-Tu.GTP.ala1-tRNA + 224 EF-Tu.GTP.ala2-tRNA + 364 EF-Tu.GTP.arg1-tRNA + 28 EF-Tu.GTP.argX-tRNA + 210 EF-Tu.GTP.asn1-tRNA + 434 EF-Tu.GTP.asp1-tRNA + 112 EF-Tu.GTP.cysT-tRNA + 168 EF-Tu.GTP.gln1-tRNA + 28 EF-Tu.GTP.gln2-tRNA + 546 EF-Tu.GTP.glu1-tRNA + 364 EF-Tu.GTP.gly1-tRNA + 42 EF-Tu.GTP.glyT-tRNA + 56 EF-Tu.GTP.glyU-tRNA + 196 EF-Tu.GTP.hisR-tRNA + 322 EF-Tu.GTP.ile1-tRNA + 252 EF-Tu.GTP.leu1-tRNA + 28 EF-Tu.GTP.leu2-tRNA + 182 EF-Tu.GTP.leuU-tRNA + 14 EF-Tu.GTP.leuW-tRNA + 70 EF-Tu.GTP.leuZ-tRNA + 308 EF-Tu.GTP.lys1-tRNA + 140 EF-Tu.GTP.met1-tRNA + 154 EF-Tu.GTP.phe1-tRNA + 224 EF-Tu.GTP.pro1-tRNA + 14 EF-Tu.GTP.pro2-tRNA + 14 EF-Tu.GTP.proL-tRNA + 42 EF-Tu.GTP.proM-tRNA + 70 EF-Tu.GTP.ser1-tRNA + 70 EF-Tu.GTP.ser2-tRNA + 42 EF-Tu.GTP.ser3-tRNA + 14 EF-Tu.GTP.serT-tRNA + 140 EF-Tu.GTP.serV-tRNA + 182 EF-Tu.GTP.thr1-tRNA + 14 EF-Tu.GTP.thr2-tRNA + 56 EF-Tu.GTP.thr3-tRNA + 98 EF-Tu.GTP.trpT-tRNA + 266 EF-Tu.GTP.tyr1-tRNA + 532 EF-Tu.GTP.val1-tRNA + 126 EF-Tu.GTP.val2-tRNA + 70 EF-Tu.GTP.val3-tRNA + 33390 mg2 + rib_ini_b2049_14 -> rib_70_elo1_b2049_14_cplx. tl_elo_b2049_14_rib1, no gene assigned.
- 6664 H2O + rib_70_elo1_b2049_14_cplx -> 6664 EF-G.GDP + 6664 EF-Tu.GDP + 462 ala1_tRNA + 224 ala2_tRNA + 364 arg1_tRNA + 28 argX_tRNA + 210 asn1_tRNA + 434 asp1_tRNA + 112 cysT_tRNA + 14 fmet_tRNA + 168 gln1_tRNA + 28 gln2_tRNA + 546 glu1_tRNA + 364 gly1_tRNA + 42 glyT_tRNA + 56 glyU_tRNA + 13328 H+ + 196 hisR_tRNA + 322 ile1_tRNA + 252 leu1_tRNA + 28 leu2_tRNA + 182 leuU_tRNA + 14 leuW_tRNA + 70 leuZ_tRNA + 308 lys1_tRNA + 140 met1_tRNA + 33390 mg2 + 154 phe1_tRNA + 13328 Phosphate + 224 pro1_tRNA + 14 pro2_tRNA + 14 proL_tRNA + 42 proM_tRNA + rib_70_elo2_b2049_14_cplx + 70 ser1_tRNA + 70 ser2_tRNA + 42 ser3_tRNA + 14 serT_tRNA + 140 serV_tRNA + 182 thr1_tRNA + 14 thr2_tRNA + 56 thr3_tRNA + 98 trpT_tRNA + 266 tyr1_tRNA + 518 val1_tRNA + 126 val2_tRNA + 70 val3_tRNA. tl_elo_b2049_14_rib2, no gene assigned.
- 477 EF-G.GTP + 33 EF-Tu.GTP.ala1-tRNA + 16 EF-Tu.GTP.ala2-tRNA + 26 EF-Tu.GTP.arg1-tRNA + 2 EF-Tu.GTP.argX-tRNA + 15 EF-Tu.GTP.asn1-tRNA + 31 EF-Tu.GTP.asp1-tRNA + 8 EF-Tu.GTP.cysT-tRNA + 12 EF-Tu.GTP.gln1-tRNA + 2 EF-Tu.GTP.gln2-tRNA + 39 EF-Tu.GTP.glu1-tRNA + 26 EF-Tu.GTP.gly1-tRNA + 3 EF-Tu.GTP.glyT-tRNA + 4 EF-Tu.GTP.glyU-tRNA + 14 EF-Tu.GTP.hisR-tRNA + 23 EF-Tu.GTP.ile1-tRNA + 18 EF-Tu.GTP.leu1-tRNA + 2 EF-Tu.GTP.leu2-tRNA + 13 EF-Tu.GTP.leuU-tRNA + EF-Tu.GTP.leuW-tRNA + 5 EF-Tu.GTP.leuZ-tRNA + 22 EF-Tu.GTP.lys1-tRNA + 10 EF-Tu.GTP.met1-tRNA + 11 EF-Tu.GTP.phe1-tRNA + 16 EF-Tu.GTP.pro1-tRNA + EF-Tu.GTP.pro2-tRNA + EF-Tu.GTP.proL-tRNA + 3 EF-Tu.GTP.proM-tRNA + 5 EF-Tu.GTP.ser1-tRNA + 5 EF-Tu.GTP.ser2-tRNA + 3 EF-Tu.GTP.ser3-tRNA + EF-Tu.GTP.serT-tRNA + 10 EF-Tu.GTP.serV-tRNA + 13 EF-Tu.GTP.thr1-tRNA + EF-Tu.GTP.thr2-tRNA + 4 EF-Tu.GTP.thr3-tRNA + 7 EF-Tu.GTP.trpT-tRNA + 19 EF-Tu.GTP.tyr1-tRNA + 38 EF-Tu.GTP.val1-tRNA + 9 EF-Tu.GTP.val2-tRNA + 5 EF-Tu.GTP.val3-tRNA + 2385 mg2 + rib_ini_b2049_1 -> rib_70_elo1_b2049_1_cplx. tl_elo_b2049_1_rib1, no gene assigned.
- 476 H2O + rib_70_elo1_b2049_1_cplx -> 476 EF-G.GDP + 476 EF-Tu.GDP + 33 ala1_tRNA + 16 ala2_tRNA + 26 arg1_tRNA + 2 argX_tRNA + 15 asn1_tRNA + 31 asp1_tRNA + 8 cysT_tRNA + fmet_tRNA + 12 gln1_tRNA + 2 gln2_tRNA + 39 glu1_tRNA + 26 gly1_tRNA + 3 glyT_tRNA + 4 glyU_tRNA + 952 H+ + 14 hisR_tRNA + 23 ile1_tRNA + 18 leu1_tRNA + 2 leu2_tRNA + 13 leuU_tRNA + leuW_tRNA + 5 leuZ_tRNA + 22 lys1_tRNA + 10 met1_tRNA + 2385 mg2 + 11 phe1_tRNA + 952 Phosphate + 16 pro1_tRNA + pro2_tRNA + proL_tRNA + 3 proM_tRNA + rib_70_elo2_b2049_1_cplx + 5 ser1_tRNA + 5 ser2_tRNA + 3 ser3_tRNA + serT_tRNA + 10 serV_tRNA + 13 thr1_tRNA + thr2_tRNA + 4 thr3_tRNA + 7 trpT_tRNA + 19 tyr1_tRNA + 37 val1_tRNA + 9 val2_tRNA + 5 val3_tRNA. tl_elo_b2049_1_rib2, no gene assigned.
- 13356 EF-G.GTP + 924 EF-Tu.GTP.ala1-tRNA + 448 EF-Tu.GTP.ala2-tRNA + 728 EF-Tu.GTP.arg1-tRNA + 56 EF-Tu.GTP.argX-tRNA + 420 EF-Tu.GTP.asn1-tRNA + 868 EF-Tu.GTP.asp1-tRNA + 224 EF-Tu.GTP.cysT-tRNA + 336 EF-Tu.GTP.gln1-tRNA + 56 EF-Tu.GTP.gln2-tRNA + 1092 EF-Tu.GTP.glu1-tRNA + 728 EF-Tu.GTP.gly1-tRNA + 84 EF-Tu.GTP.glyT-tRNA + 112 EF-Tu.GTP.glyU-tRNA + 392 EF-Tu.GTP.hisR-tRNA + 644 EF-Tu.GTP.ile1-tRNA + 504 EF-Tu.GTP.leu1-tRNA + 56 EF-Tu.GTP.leu2-tRNA + 364 EF-Tu.GTP.leuU-tRNA + 28 EF-Tu.GTP.leuW-tRNA + 140 EF-Tu.GTP.leuZ-tRNA + 616 EF-Tu.GTP.lys1-tRNA + 280 EF-Tu.GTP.met1-tRNA + 308 EF-Tu.GTP.phe1-tRNA + 448 EF-Tu.GTP.pro1-tRNA + 28 EF-Tu.GTP.pro2-tRNA + 28 EF-Tu.GTP.proL-tRNA + 84 EF-Tu.GTP.proM-tRNA + 140 EF-Tu.GTP.ser1-tRNA + 140 EF-Tu.GTP.ser2-tRNA + 84 EF-Tu.GTP.ser3-tRNA + 28 EF-Tu.GTP.serT-tRNA + 280 EF-Tu.GTP.serV-tRNA + 364 EF-Tu.GTP.thr1-tRNA + 28 EF-Tu.GTP.thr2-tRNA + 112 EF-Tu.GTP.thr3-tRNA + 196 EF-Tu.GTP.trpT-tRNA + 532 EF-Tu.GTP.tyr1-tRNA + 1064 EF-Tu.GTP.val1-tRNA + 252 EF-Tu.GTP.val2-tRNA + 140 EF-Tu.GTP.val3-tRNA + 66780 mg2 + rib_ini_b2049_28 -> rib_70_elo1_b2049_28_cplx. tl_elo_b2049_28_rib1, no gene assigned.
- 13328 H2O + rib_70_elo1_b2049_28_cplx -> 13328 EF-G.GDP + 13328 EF-Tu.GDP + 924 ala1_tRNA + 448 ala2_tRNA + 728 arg1_tRNA + 56 argX_tRNA + 420 asn1_tRNA + 868 asp1_tRNA + 224 cysT_tRNA + 28 fmet_tRNA + 336 gln1_tRNA + 56 gln2_tRNA + 1092 glu1_tRNA + 728 gly1_tRNA + 84 glyT_tRNA + 112 glyU_tRNA + 26656 H+ + 392 hisR_tRNA + 644 ile1_tRNA + 504 leu1_tRNA + 56 leu2_tRNA + 364 leuU_tRNA + 28 leuW_tRNA + 140 leuZ_tRNA + 616 lys1_tRNA + 280 met1_tRNA + 66780 mg2 + 308 phe1_tRNA + 26656 Phosphate + 448 pro1_tRNA + 28 pro2_tRNA + 28 proL_tRNA + 84 proM_tRNA + rib_70_elo2_b2049_28_cplx + 140 ser1_tRNA + 140 ser2_tRNA + 84 ser3_tRNA + 28 serT_tRNA + 280 serV_tRNA + 364 thr1_tRNA + 28 thr2_tRNA + 112 thr3_tRNA + 196 trpT_tRNA + 532 tyr1_tRNA + 1036 val1_tRNA + 252 val2_tRNA + 140 val3_tRNA. tl_elo_b2049_28_rib2, no gene assigned.
- 4466 EF-G.GTP + 308 EF-Tu.GTP.ala1-tRNA + 165 EF-Tu.GTP.ala2-tRNA + 242 EF-Tu.GTP.arg1-tRNA + 33 EF-Tu.GTP.argX-tRNA + 187 EF-Tu.GTP.asn1-tRNA + 176 EF-Tu.GTP.asp1-tRNA + 55 EF-Tu.GTP.cysT-tRNA + 132 EF-Tu.GTP.gln1-tRNA + 77 EF-Tu.GTP.gln2-tRNA + 286 EF-Tu.GTP.glu1-tRNA + 264 EF-Tu.GTP.gly1-tRNA + 55 EF-Tu.GTP.glyT-tRNA + 66 EF-Tu.GTP.glyU-tRNA + 77 EF-Tu.GTP.hisR-tRNA + 231 EF-Tu.GTP.ile1-tRNA + 22 EF-Tu.GTP.ile2-tRNA + 341 EF-Tu.GTP.leu1-tRNA + 22 EF-Tu.GTP.leu2-tRNA + 88 EF-Tu.GTP.leuU-tRNA + 33 EF-Tu.GTP.leuZ-tRNA + 242 EF-Tu.GTP.lys1-tRNA + 99 EF-Tu.GTP.met1-tRNA + 143 EF-Tu.GTP.phe1-tRNA + 154 EF-Tu.GTP.pro1-tRNA + 11 EF-Tu.GTP.pro2-tRNA + 33 EF-Tu.GTP.proL-tRNA + 22 EF-Tu.GTP.proM-tRNA + 33 EF-Tu.GTP.ser1-tRNA + 11 EF-Tu.GTP.ser2-tRNA + 77 EF-Tu.GTP.ser3-tRNA + 55 EF-Tu.GTP.serV-tRNA + 77 EF-Tu.GTP.thr1-tRNA + 11 EF-Tu.GTP.thr2-tRNA + 66 EF-Tu.GTP.thr3-tRNA + 11 EF-Tu.GTP.thrU-tRNA + 66 EF-Tu.GTP.trpT-tRNA + 143 EF-Tu.GTP.tyr1-tRNA + 209 EF-Tu.GTP.val1-tRNA + 88 EF-Tu.GTP.val2-tRNA + 55 EF-Tu.GTP.val3-tRNA + 22330 mg2 + rib_ini_b2050_11 -> rib_70_elo1_b2050_11_cplx. tl_elo_b2050_11_rib1, no gene assigned.
- 4455 H2O + rib_70_elo1_b2050_11_cplx -> 4455 EF-G.GDP + 4455 EF-Tu.GDP + 308 ala1_tRNA + 165 ala2_tRNA + 242 arg1_tRNA + 33 argX_tRNA + 187 asn1_tRNA + 176 asp1_tRNA + 55 cysT_tRNA + 11 fmet_tRNA + 132 gln1_tRNA + 77 gln2_tRNA + 286 glu1_tRNA + 264 gly1_tRNA + 44 glyT_tRNA + 66 glyU_tRNA + 8910 H+ + 77 hisR_tRNA + 231 ile1_tRNA + 22 ile2_tRNA + 341 leu1_tRNA + 22 leu2_tRNA + 88 leuU_tRNA + 33 leuZ_tRNA + 242 lys1_tRNA + 99 met1_tRNA + 22330 mg2 + 143 phe1_tRNA + 8910 Phosphate + 154 pro1_tRNA + 11 pro2_tRNA + 33 proL_tRNA + 22 proM_tRNA + rib_70_elo2_b2050_11_cplx + 33 ser1_tRNA + 11 ser2_tRNA + 77 ser3_tRNA + 55 serV_tRNA + 77 thr1_tRNA + 11 thr2_tRNA + 66 thr3_tRNA + 11 thrU_tRNA + 66 trpT_tRNA + 143 tyr1_tRNA + 209 val1_tRNA + 88 val2_tRNA + 55 val3_tRNA. tl_elo_b2050_11_rib2, no gene assigned.
- 406 EF-G.GTP + 28 EF-Tu.GTP.ala1-tRNA + 15 EF-Tu.GTP.ala2-tRNA + 22 EF-Tu.GTP.arg1-tRNA + 3 EF-Tu.GTP.argX-tRNA + 17 EF-Tu.GTP.asn1-tRNA + 16 EF-Tu.GTP.asp1-tRNA + 5 EF-Tu.GTP.cysT-tRNA + 12 EF-Tu.GTP.gln1-tRNA + 7 EF-Tu.GTP.gln2-tRNA + 26 EF-Tu.GTP.glu1-tRNA + 24 EF-Tu.GTP.gly1-tRNA + 5 EF-Tu.GTP.glyT-tRNA + 6 EF-Tu.GTP.glyU-tRNA + 7 EF-Tu.GTP.hisR-tRNA + 21 EF-Tu.GTP.ile1-tRNA + 2 EF-Tu.GTP.ile2-tRNA + 31 EF-Tu.GTP.leu1-tRNA + 2 EF-Tu.GTP.leu2-tRNA + 8 EF-Tu.GTP.leuU-tRNA + 3 EF-Tu.GTP.leuZ-tRNA + 22 EF-Tu.GTP.lys1-tRNA + 9 EF-Tu.GTP.met1-tRNA + 13 EF-Tu.GTP.phe1-tRNA + 14 EF-Tu.GTP.pro1-tRNA + EF-Tu.GTP.pro2-tRNA + 3 EF-Tu.GTP.proL-tRNA + 2 EF-Tu.GTP.proM-tRNA + 3 EF-Tu.GTP.ser1-tRNA + EF-Tu.GTP.ser2-tRNA + 7 EF-Tu.GTP.ser3-tRNA + 5 EF-Tu.GTP.serV-tRNA + 7 EF-Tu.GTP.thr1-tRNA + EF-Tu.GTP.thr2-tRNA + 6 EF-Tu.GTP.thr3-tRNA + EF-Tu.GTP.thrU-tRNA + 6 EF-Tu.GTP.trpT-tRNA + 13 EF-Tu.GTP.tyr1-tRNA + 19 EF-Tu.GTP.val1-tRNA + 8 EF-Tu.GTP.val2-tRNA + 5 EF-Tu.GTP.val3-tRNA + 2030 mg2 + rib_ini_b2050_1 -> rib_70_elo1_b2050_1_cplx. tl_elo_b2050_1_rib1, no gene assigned.
- 405 H2O + rib_70_elo1_b2050_1_cplx -> 405 EF-G.GDP + 405 EF-Tu.GDP + 28 ala1_tRNA + 15 ala2_tRNA + 22 arg1_tRNA + 3 argX_tRNA + 17 asn1_tRNA + 16 asp1_tRNA + 5 cysT_tRNA + fmet_tRNA + 12 gln1_tRNA + 7 gln2_tRNA + 26 glu1_tRNA + 24 gly1_tRNA + 4 glyT_tRNA + 6 glyU_tRNA + 810 H+ + 7 hisR_tRNA + 21 ile1_tRNA + 2 ile2_tRNA + 31 leu1_tRNA + 2 leu2_tRNA + 8 leuU_tRNA + 3 leuZ_tRNA + 22 lys1_tRNA + 9 met1_tRNA + 2030 mg2 + 13 phe1_tRNA + 810 Phosphate + 14 pro1_tRNA + pro2_tRNA + 3 proL_tRNA + 2 proM_tRNA + rib_70_elo2_b2050_1_cplx + 3 ser1_tRNA + ser2_tRNA + 7 ser3_tRNA + 5 serV_tRNA + 7 thr1_tRNA + thr2_tRNA + 6 thr3_tRNA + thrU_tRNA + 6 trpT_tRNA + 13 tyr1_tRNA + 19 val1_tRNA + 8 val2_tRNA + 5 val3_tRNA. tl_elo_b2050_1_rib2, no gene assigned.
- 9338 EF-G.GTP + 644 EF-Tu.GTP.ala1-tRNA + 345 EF-Tu.GTP.ala2-tRNA + 506 EF-Tu.GTP.arg1-tRNA + 69 EF-Tu.GTP.argX-tRNA + 391 EF-Tu.GTP.asn1-tRNA + 368 EF-Tu.GTP.asp1-tRNA + 115 EF-Tu.GTP.cysT-tRNA + 276 EF-Tu.GTP.gln1-tRNA + 161 EF-Tu.GTP.gln2-tRNA + 598 EF-Tu.GTP.glu1-tRNA + 552 EF-Tu.GTP.gly1-tRNA + 115 EF-Tu.GTP.glyT-tRNA + 138 EF-Tu.GTP.glyU-tRNA + 161 EF-Tu.GTP.hisR-tRNA + 483 EF-Tu.GTP.ile1-tRNA + 46 EF-Tu.GTP.ile2-tRNA + 713 EF-Tu.GTP.leu1-tRNA + 46 EF-Tu.GTP.leu2-tRNA + 184 EF-Tu.GTP.leuU-tRNA + 69 EF-Tu.GTP.leuZ-tRNA + 506 EF-Tu.GTP.lys1-tRNA + 207 EF-Tu.GTP.met1-tRNA + 299 EF-Tu.GTP.phe1-tRNA + 322 EF-Tu.GTP.pro1-tRNA + 23 EF-Tu.GTP.pro2-tRNA + 69 EF-Tu.GTP.proL-tRNA + 46 EF-Tu.GTP.proM-tRNA + 69 EF-Tu.GTP.ser1-tRNA + 23 EF-Tu.GTP.ser2-tRNA + 161 EF-Tu.GTP.ser3-tRNA + 115 EF-Tu.GTP.serV-tRNA + 161 EF-Tu.GTP.thr1-tRNA + 23 EF-Tu.GTP.thr2-tRNA + 138 EF-Tu.GTP.thr3-tRNA + 23 EF-Tu.GTP.thrU-tRNA + 138 EF-Tu.GTP.trpT-tRNA + 299 EF-Tu.GTP.tyr1-tRNA + 437 EF-Tu.GTP.val1-tRNA + 184 EF-Tu.GTP.val2-tRNA + 115 EF-Tu.GTP.val3-tRNA + 46690 mg2 + rib_ini_b2050_23 -> rib_70_elo1_b2050_23_cplx. tl_elo_b2050_23_rib1, no gene assigned.
- 9315 H2O + rib_70_elo1_b2050_23_cplx -> 9315 EF-G.GDP + 9315 EF-Tu.GDP + 644 ala1_tRNA + 345 ala2_tRNA + 506 arg1_tRNA + 69 argX_tRNA + 391 asn1_tRNA + 368 asp1_tRNA + 115 cysT_tRNA + 23 fmet_tRNA + 276 gln1_tRNA + 161 gln2_tRNA + 598 glu1_tRNA + 552 gly1_tRNA + 92 glyT_tRNA + 138 glyU_tRNA + 18630 H+ + 161 hisR_tRNA + 483 ile1_tRNA + 46 ile2_tRNA + 713 leu1_tRNA + 46 leu2_tRNA + 184 leuU_tRNA + 69 leuZ_tRNA + 506 lys1_tRNA + 207 met1_tRNA + 46690 mg2 + 299 phe1_tRNA + 18630 Phosphate + 322 pro1_tRNA + 23 pro2_tRNA + 69 proL_tRNA + 46 proM_tRNA + rib_70_elo2_b2050_23_cplx + 69 ser1_tRNA + 23 ser2_tRNA + 161 ser3_tRNA + 115 serV_tRNA + 161 thr1_tRNA + 23 thr2_tRNA + 138 thr3_tRNA + 23 thrU_tRNA + 138 trpT_tRNA + 299 tyr1_tRNA + 437 val1_tRNA + 184 val2_tRNA + 115 val3_tRNA. tl_elo_b2050_23_rib2, no gene assigned.
- 158 EF-G.GTP + 7 EF-Tu.GTP.ala1-tRNA + 4 EF-Tu.GTP.ala2-tRNA + 10 EF-Tu.GTP.arg1-tRNA + 2 EF-Tu.GTP.argU-tRNA + EF-Tu.GTP.argX-tRNA + 5 EF-Tu.GTP.asn1-tRNA + 11 EF-Tu.GTP.asp1-tRNA + 6 EF-Tu.GTP.gln1-tRNA + 12 EF-Tu.GTP.glu1-tRNA + 7 EF-Tu.GTP.gly1-tRNA + 3 EF-Tu.GTP.glyT-tRNA + 2 EF-Tu.GTP.glyU-tRNA + 4 EF-Tu.GTP.hisR-tRNA + EF-Tu.GTP.ile1-tRNA + EF-Tu.GTP.ile2-tRNA + 9 EF-Tu.GTP.leu1-tRNA + EF-Tu.GTP.leu2-tRNA + 6 EF-Tu.GTP.leuU-tRNA + 3 EF-Tu.GTP.leuZ-tRNA + 3 EF-Tu.GTP.lys1-tRNA + EF-Tu.GTP.met1-tRNA + 13 EF-Tu.GTP.phe1-tRNA + 5 EF-Tu.GTP.pro1-tRNA + EF-Tu.GTP.proL-tRNA + EF-Tu.GTP.ser1-tRNA + 2 EF-Tu.GTP.ser2-tRNA + 2 EF-Tu.GTP.ser3-tRNA + 3 EF-Tu.GTP.serV-tRNA + 3 EF-Tu.GTP.thr1-tRNA + 2 EF-Tu.GTP.thr2-tRNA + 5 EF-Tu.GTP.thr3-tRNA + EF-Tu.GTP.thrU-tRNA + 3 EF-Tu.GTP.trpT-tRNA + 6 EF-Tu.GTP.tyr1-tRNA + 8 EF-Tu.GTP.val1-tRNA + 3 EF-Tu.GTP.val2-tRNA + EF-Tu.GTP.val3-tRNA + 790 mg2 + rib_ini_b2051_1 -> rib_70_elo1_b2051_1_cplx. tl_elo_b2051_1_rib1, no gene assigned.
- 157 H2O + rib_70_elo1_b2051_1_cplx -> 157 EF-G.GDP + 157 EF-Tu.GDP + 7 ala1_tRNA + 4 ala2_tRNA + 10 arg1_tRNA + 2 argU_tRNA + argX_tRNA + 5 asn1_tRNA + 11 asp1_tRNA + fmet_tRNA + 6 gln1_tRNA + 12 glu1_tRNA + 7 gly1_tRNA + 3 glyT_tRNA + 2 glyU_tRNA + 314 H+ + 4 hisR_tRNA + ile1_tRNA + ile2_tRNA + 9 leu1_tRNA + leu2_tRNA + 6 leuU_tRNA + 2 leuZ_tRNA + 3 lys1_tRNA + met1_tRNA + 790 mg2 + 13 phe1_tRNA + 314 Phosphate + 5 pro1_tRNA + proL_tRNA + rib_70_elo2_b2051_1_cplx + ser1_tRNA + 2 ser2_tRNA + 2 ser3_tRNA + 3 serV_tRNA + 3 thr1_tRNA + 2 thr2_tRNA + 5 thr3_tRNA + thrU_tRNA + 3 trpT_tRNA + 6 tyr1_tRNA + 8 val1_tRNA + 3 val2_tRNA + val3_tRNA. tl_elo_b2051_1_rib2, no gene assigned.
- 632 EF-G.GTP + 28 EF-Tu.GTP.ala1-tRNA + 16 EF-Tu.GTP.ala2-tRNA + 40 EF-Tu.GTP.arg1-tRNA + 8 EF-Tu.GTP.argU-tRNA + 4 EF-Tu.GTP.argX-tRNA + 20 EF-Tu.GTP.asn1-tRNA + 44 EF-Tu.GTP.asp1-tRNA + 24 EF-Tu.GTP.gln1-tRNA + 48 EF-Tu.GTP.glu1-tRNA + 28 EF-Tu.GTP.gly1-tRNA + 12 EF-Tu.GTP.glyT-tRNA + 8 EF-Tu.GTP.glyU-tRNA + 16 EF-Tu.GTP.hisR-tRNA + 4 EF-Tu.GTP.ile1-tRNA + 4 EF-Tu.GTP.ile2-tRNA + 36 EF-Tu.GTP.leu1-tRNA + 4 EF-Tu.GTP.leu2-tRNA + 24 EF-Tu.GTP.leuU-tRNA + 12 EF-Tu.GTP.leuZ-tRNA + 12 EF-Tu.GTP.lys1-tRNA + 4 EF-Tu.GTP.met1-tRNA + 52 EF-Tu.GTP.phe1-tRNA + 20 EF-Tu.GTP.pro1-tRNA + 4 EF-Tu.GTP.proL-tRNA + 4 EF-Tu.GTP.ser1-tRNA + 8 EF-Tu.GTP.ser2-tRNA + 8 EF-Tu.GTP.ser3-tRNA + 12 EF-Tu.GTP.serV-tRNA + 12 EF-Tu.GTP.thr1-tRNA + 8 EF-Tu.GTP.thr2-tRNA + 20 EF-Tu.GTP.thr3-tRNA + 4 EF-Tu.GTP.thrU-tRNA + 12 EF-Tu.GTP.trpT-tRNA + 24 EF-Tu.GTP.tyr1-tRNA + 32 EF-Tu.GTP.val1-tRNA + 12 EF-Tu.GTP.val2-tRNA + 4 EF-Tu.GTP.val3-tRNA + 3160 mg2 + rib_ini_b2051_4 -> rib_70_elo1_b2051_4_cplx. tl_elo_b2051_4_rib1, no gene assigned.
- 628 H2O + rib_70_elo1_b2051_4_cplx -> 628 EF-G.GDP + 628 EF-Tu.GDP + 28 ala1_tRNA + 16 ala2_tRNA + 40 arg1_tRNA + 8 argU_tRNA + 4 argX_tRNA + 20 asn1_tRNA + 44 asp1_tRNA + 4 fmet_tRNA + 24 gln1_tRNA + 48 glu1_tRNA + 28 gly1_tRNA + 12 glyT_tRNA + 8 glyU_tRNA + 1256 H+ + 16 hisR_tRNA + 4 ile1_tRNA + 4 ile2_tRNA + 36 leu1_tRNA + 4 leu2_tRNA + 24 leuU_tRNA + 8 leuZ_tRNA + 12 lys1_tRNA + 4 met1_tRNA + 3160 mg2 + 52 phe1_tRNA + 1256 Phosphate + 20 pro1_tRNA + 4 proL_tRNA + rib_70_elo2_b2051_4_cplx + 4 ser1_tRNA + 8 ser2_tRNA + 8 ser3_tRNA + 12 serV_tRNA + 12 thr1_tRNA + 8 thr2_tRNA + 20 thr3_tRNA + 4 thrU_tRNA + 12 trpT_tRNA + 24 tyr1_tRNA + 32 val1_tRNA + 12 val2_tRNA + 4 val3_tRNA. tl_elo_b2051_4_rib2, no gene assigned.
- 1422 EF-G.GTP + 63 EF-Tu.GTP.ala1-tRNA + 36 EF-Tu.GTP.ala2-tRNA + 90 EF-Tu.GTP.arg1-tRNA + 18 EF-Tu.GTP.argU-tRNA + 9 EF-Tu.GTP.argX-tRNA + 45 EF-Tu.GTP.asn1-tRNA + 99 EF-Tu.GTP.asp1-tRNA + 54 EF-Tu.GTP.gln1-tRNA + 108 EF-Tu.GTP.glu1-tRNA + 63 EF-Tu.GTP.gly1-tRNA + 27 EF-Tu.GTP.glyT-tRNA + 18 EF-Tu.GTP.glyU-tRNA + 36 EF-Tu.GTP.hisR-tRNA + 9 EF-Tu.GTP.ile1-tRNA + 9 EF-Tu.GTP.ile2-tRNA + 81 EF-Tu.GTP.leu1-tRNA + 9 EF-Tu.GTP.leu2-tRNA + 54 EF-Tu.GTP.leuU-tRNA + 27 EF-Tu.GTP.leuZ-tRNA + 27 EF-Tu.GTP.lys1-tRNA + 9 EF-Tu.GTP.met1-tRNA + 117 EF-Tu.GTP.phe1-tRNA + 45 EF-Tu.GTP.pro1-tRNA + 9 EF-Tu.GTP.proL-tRNA + 9 EF-Tu.GTP.ser1-tRNA + 18 EF-Tu.GTP.ser2-tRNA + 18 EF-Tu.GTP.ser3-tRNA + 27 EF-Tu.GTP.serV-tRNA + 27 EF-Tu.GTP.thr1-tRNA + 18 EF-Tu.GTP.thr2-tRNA + 45 EF-Tu.GTP.thr3-tRNA + 9 EF-Tu.GTP.thrU-tRNA + 27 EF-Tu.GTP.trpT-tRNA + 54 EF-Tu.GTP.tyr1-tRNA + 72 EF-Tu.GTP.val1-tRNA + 27 EF-Tu.GTP.val2-tRNA + 9 EF-Tu.GTP.val3-tRNA + 7110 mg2 + rib_ini_b2051_9 -> rib_70_elo1_b2051_9_cplx. tl_elo_b2051_9_rib1, no gene assigned.
- 1413 H2O + rib_70_elo1_b2051_9_cplx -> 1413 EF-G.GDP + 1413 EF-Tu.GDP + 63 ala1_tRNA + 36 ala2_tRNA + 90 arg1_tRNA + 18 argU_tRNA + 9 argX_tRNA + 45 asn1_tRNA + 99 asp1_tRNA + 9 fmet_tRNA + 54 gln1_tRNA + 108 glu1_tRNA + 63 gly1_tRNA + 27 glyT_tRNA + 18 glyU_tRNA + 2826 H+ + 36 hisR_tRNA + 9 ile1_tRNA + 9 ile2_tRNA + 81 leu1_tRNA + 9 leu2_tRNA + 54 leuU_tRNA + 18 leuZ_tRNA + 27 lys1_tRNA + 9 met1_tRNA + 7110 mg2 + 117 phe1_tRNA + 2826 Phosphate + 45 pro1_tRNA + 9 proL_tRNA + rib_70_elo2_b2051_9_cplx + 9 ser1_tRNA + 18 ser2_tRNA + 18 ser3_tRNA + 27 serV_tRNA + 27 thr1_tRNA + 18 thr2_tRNA + 45 thr3_tRNA + 9 thrU_tRNA + 27 trpT_tRNA + 54 tyr1_tRNA + 72 val1_tRNA + 27 val2_tRNA + 9 val3_tRNA. tl_elo_b2051_9_rib2, no gene assigned.
- 5760 EF-G.GTP + 342 EF-Tu.GTP.ala1-tRNA + 180 EF-Tu.GTP.ala2-tRNA + 306 EF-Tu.GTP.arg1-tRNA + 18 EF-Tu.GTP.argW-tRNA + 54 EF-Tu.GTP.argX-tRNA + 288 EF-Tu.GTP.asn1-tRNA + 306 EF-Tu.GTP.asp1-tRNA + 54 EF-Tu.GTP.cysT-tRNA + 216 EF-Tu.GTP.gln1-tRNA + 54 EF-Tu.GTP.gln2-tRNA + 342 EF-Tu.GTP.glu1-tRNA + 252 EF-Tu.GTP.gly1-tRNA + 36 EF-Tu.GTP.glyT-tRNA + 90 EF-Tu.GTP.glyU-tRNA + 252 EF-Tu.GTP.hisR-tRNA + 324 EF-Tu.GTP.ile1-tRNA + 360 EF-Tu.GTP.leu1-tRNA + 72 EF-Tu.GTP.leu2-tRNA + 90 EF-Tu.GTP.leuU-tRNA + 18 EF-Tu.GTP.leuZ-tRNA + 198 EF-Tu.GTP.lys1-tRNA + 162 EF-Tu.GTP.met1-tRNA + 198 EF-Tu.GTP.phe1-tRNA + 198 EF-Tu.GTP.pro1-tRNA + 18 EF-Tu.GTP.pro2-tRNA + 36 EF-Tu.GTP.proM-tRNA + 36 EF-Tu.GTP.ser1-tRNA + 54 EF-Tu.GTP.ser3-tRNA + 54 EF-Tu.GTP.serT-tRNA + 180 EF-Tu.GTP.serV-tRNA + 90 EF-Tu.GTP.thr1-tRNA + 54 EF-Tu.GTP.thr2-tRNA + 90 EF-Tu.GTP.thr3-tRNA + 18 EF-Tu.GTP.thrU-tRNA + 72 EF-Tu.GTP.trpT-tRNA + 216 EF-Tu.GTP.tyr1-tRNA + 234 EF-Tu.GTP.val1-tRNA + 126 EF-Tu.GTP.val2-tRNA + 72 EF-Tu.GTP.val3-tRNA + 28800 mg2 + rib_ini_b2052_18 -> rib_70_elo1_b2052_18_cplx. tl_elo_b2052_18_rib1, no gene assigned.
- 5742 H2O + rib_70_elo1_b2052_18_cplx -> 5742 EF-G.GDP + 5742 EF-Tu.GDP + 342 ala1_tRNA + 180 ala2_tRNA + 306 arg1_tRNA + 18 argW_tRNA + 54 argX_tRNA + 288 asn1_tRNA + 306 asp1_tRNA + 54 cysT_tRNA + 18 fmet_tRNA + 216 gln1_tRNA + 54 gln2_tRNA + 342 glu1_tRNA + 252 gly1_tRNA + 36 glyT_tRNA + 72 glyU_tRNA + 11484 H+ + 252 hisR_tRNA + 324 ile1_tRNA + 360 leu1_tRNA + 72 leu2_tRNA + 90 leuU_tRNA + 18 leuZ_tRNA + 198 lys1_tRNA + 162 met1_tRNA + 28800 mg2 + 198 phe1_tRNA + 11484 Phosphate + 198 pro1_tRNA + 18 pro2_tRNA + 36 proM_tRNA + rib_70_elo2_b2052_18_cplx + 36 ser1_tRNA + 54 ser3_tRNA + 54 serT_tRNA + 180 serV_tRNA + 90 thr1_tRNA + 54 thr2_tRNA + 90 thr3_tRNA + 18 thrU_tRNA + 72 trpT_tRNA + 216 tyr1_tRNA + 234 val1_tRNA + 126 val2_tRNA + 72 val3_tRNA. tl_elo_b2052_18_rib2, no gene assigned.
- 320 EF-G.GTP + 19 EF-Tu.GTP.ala1-tRNA + 10 EF-Tu.GTP.ala2-tRNA + 17 EF-Tu.GTP.arg1-tRNA + EF-Tu.GTP.argW-tRNA + 3 EF-Tu.GTP.argX-tRNA + 16 EF-Tu.GTP.asn1-tRNA + 17 EF-Tu.GTP.asp1-tRNA + 3 EF-Tu.GTP.cysT-tRNA + 12 EF-Tu.GTP.gln1-tRNA + 3 EF-Tu.GTP.gln2-tRNA + 19 EF-Tu.GTP.glu1-tRNA + 14 EF-Tu.GTP.gly1-tRNA + 2 EF-Tu.GTP.glyT-tRNA + 5 EF-Tu.GTP.glyU-tRNA + 14 EF-Tu.GTP.hisR-tRNA + 18 EF-Tu.GTP.ile1-tRNA + 20 EF-Tu.GTP.leu1-tRNA + 4 EF-Tu.GTP.leu2-tRNA + 5 EF-Tu.GTP.leuU-tRNA + EF-Tu.GTP.leuZ-tRNA + 11 EF-Tu.GTP.lys1-tRNA + 9 EF-Tu.GTP.met1-tRNA + 11 EF-Tu.GTP.phe1-tRNA + 11 EF-Tu.GTP.pro1-tRNA + EF-Tu.GTP.pro2-tRNA + 2 EF-Tu.GTP.proM-tRNA + 2 EF-Tu.GTP.ser1-tRNA + 3 EF-Tu.GTP.ser3-tRNA + 3 EF-Tu.GTP.serT-tRNA + 10 EF-Tu.GTP.serV-tRNA + 5 EF-Tu.GTP.thr1-tRNA + 3 EF-Tu.GTP.thr2-tRNA + 5 EF-Tu.GTP.thr3-tRNA + EF-Tu.GTP.thrU-tRNA + 4 EF-Tu.GTP.trpT-tRNA + 12 EF-Tu.GTP.tyr1-tRNA + 13 EF-Tu.GTP.val1-tRNA + 7 EF-Tu.GTP.val2-tRNA + 4 EF-Tu.GTP.val3-tRNA + 1600 mg2 + rib_ini_b2052_1 -> rib_70_elo1_b2052_1_cplx. tl_elo_b2052_1_rib1, no gene assigned.
- 319 H2O + rib_70_elo1_b2052_1_cplx -> 319 EF-G.GDP + 319 EF-Tu.GDP + 19 ala1_tRNA + 10 ala2_tRNA + 17 arg1_tRNA + argW_tRNA + 3 argX_tRNA + 16 asn1_tRNA + 17 asp1_tRNA + 3 cysT_tRNA + fmet_tRNA + 12 gln1_tRNA + 3 gln2_tRNA + 19 glu1_tRNA + 14 gly1_tRNA + 2 glyT_tRNA + 4 glyU_tRNA + 638 H+ + 14 hisR_tRNA + 18 ile1_tRNA + 20 leu1_tRNA + 4 leu2_tRNA + 5 leuU_tRNA + leuZ_tRNA + 11 lys1_tRNA + 9 met1_tRNA + 1600 mg2 + 11 phe1_tRNA + 638 Phosphate + 11 pro1_tRNA + pro2_tRNA + 2 proM_tRNA + rib_70_elo2_b2052_1_cplx + 2 ser1_tRNA + 3 ser3_tRNA + 3 serT_tRNA + 10 serV_tRNA + 5 thr1_tRNA + 3 thr2_tRNA + 5 thr3_tRNA + thrU_tRNA + 4 trpT_tRNA + 12 tyr1_tRNA + 13 val1_tRNA + 7 val2_tRNA + 4 val3_tRNA. tl_elo_b2052_1_rib2, no gene assigned.
- 2880 EF-G.GTP + 171 EF-Tu.GTP.ala1-tRNA + 90 EF-Tu.GTP.ala2-tRNA + 153 EF-Tu.GTP.arg1-tRNA + 9 EF-Tu.GTP.argW-tRNA + 27 EF-Tu.GTP.argX-tRNA + 144 EF-Tu.GTP.asn1-tRNA + 153 EF-Tu.GTP.asp1-tRNA + 27 EF-Tu.GTP.cysT-tRNA + 108 EF-Tu.GTP.gln1-tRNA + 27 EF-Tu.GTP.gln2-tRNA + 171 EF-Tu.GTP.glu1-tRNA + 126 EF-Tu.GTP.gly1-tRNA + 18 EF-Tu.GTP.glyT-tRNA + 45 EF-Tu.GTP.glyU-tRNA + 126 EF-Tu.GTP.hisR-tRNA + 162 EF-Tu.GTP.ile1-tRNA + 180 EF-Tu.GTP.leu1-tRNA + 36 EF-Tu.GTP.leu2-tRNA + 45 EF-Tu.GTP.leuU-tRNA + 9 EF-Tu.GTP.leuZ-tRNA + 99 EF-Tu.GTP.lys1-tRNA + 81 EF-Tu.GTP.met1-tRNA + 99 EF-Tu.GTP.phe1-tRNA + 99 EF-Tu.GTP.pro1-tRNA + 9 EF-Tu.GTP.pro2-tRNA + 18 EF-Tu.GTP.proM-tRNA + 18 EF-Tu.GTP.ser1-tRNA + 27 EF-Tu.GTP.ser3-tRNA + 27 EF-Tu.GTP.serT-tRNA + 90 EF-Tu.GTP.serV-tRNA + 45 EF-Tu.GTP.thr1-tRNA + 27 EF-Tu.GTP.thr2-tRNA + 45 EF-Tu.GTP.thr3-tRNA + 9 EF-Tu.GTP.thrU-tRNA + 36 EF-Tu.GTP.trpT-tRNA + 108 EF-Tu.GTP.tyr1-tRNA + 117 EF-Tu.GTP.val1-tRNA + 63 EF-Tu.GTP.val2-tRNA + 36 EF-Tu.GTP.val3-tRNA + 14400 mg2 + rib_ini_b2052_9 -> rib_70_elo1_b2052_9_cplx. tl_elo_b2052_9_rib1, no gene assigned.
- 2871 H2O + rib_70_elo1_b2052_9_cplx -> 2871 EF-G.GDP + 2871 EF-Tu.GDP + 171 ala1_tRNA + 90 ala2_tRNA + 153 arg1_tRNA + 9 argW_tRNA + 27 argX_tRNA + 144 asn1_tRNA + 153 asp1_tRNA + 27 cysT_tRNA + 9 fmet_tRNA + 108 gln1_tRNA + 27 gln2_tRNA + 171 glu1_tRNA + 126 gly1_tRNA + 18 glyT_tRNA + 36 glyU_tRNA + 5742 H+ + 126 hisR_tRNA + 162 ile1_tRNA + 180 leu1_tRNA + 36 leu2_tRNA + 45 leuU_tRNA + 9 leuZ_tRNA + 99 lys1_tRNA + 81 met1_tRNA + 14400 mg2 + 99 phe1_tRNA + 5742 Phosphate + 99 pro1_tRNA + 9 pro2_tRNA + 18 proM_tRNA + rib_70_elo2_b2052_9_cplx + 18 ser1_tRNA + 27 ser3_tRNA + 27 serT_tRNA + 90 serV_tRNA + 45 thr1_tRNA + 27 thr2_tRNA + 45 thr3_tRNA + 9 thrU_tRNA + 36 trpT_tRNA + 108 tyr1_tRNA + 117 val1_tRNA + 63 val2_tRNA + 36 val3_tRNA. tl_elo_b2052_9_rib2, no gene assigned.
- 3720 EF-G.GTP + 240 EF-Tu.GTP.ala1-tRNA + 60 EF-Tu.GTP.ala2-tRNA + 190 EF-Tu.GTP.arg1-tRNA + 10 EF-Tu.GTP.argU-tRNA + 100 EF-Tu.GTP.asn1-tRNA + 180 EF-Tu.GTP.asp1-tRNA + 30 EF-Tu.GTP.cysT-tRNA + 130 EF-Tu.GTP.gln1-tRNA + 10 EF-Tu.GTP.gln2-tRNA + 310 EF-Tu.GTP.glu1-tRNA + 230 EF-Tu.GTP.gly1-tRNA + 20 EF-Tu.GTP.glyT-tRNA + 20 EF-Tu.GTP.glyU-tRNA + 120 EF-Tu.GTP.hisR-tRNA + 180 EF-Tu.GTP.ile1-tRNA + 250 EF-Tu.GTP.leu1-tRNA + 10 EF-Tu.GTP.leu2-tRNA + 70 EF-Tu.GTP.leuU-tRNA + 200 EF-Tu.GTP.lys1-tRNA + 100 EF-Tu.GTP.met1-tRNA + 130 EF-Tu.GTP.phe1-tRNA + 150 EF-Tu.GTP.pro1-tRNA + 10 EF-Tu.GTP.proM-tRNA + 60 EF-Tu.GTP.ser1-tRNA + 80 EF-Tu.GTP.ser2-tRNA + 20 EF-Tu.GTP.ser3-tRNA + 40 EF-Tu.GTP.serT-tRNA + 20 EF-Tu.GTP.serV-tRNA + 160 EF-Tu.GTP.thr1-tRNA + 10 EF-Tu.GTP.thr2-tRNA + 50 EF-Tu.GTP.thr3-tRNA + 40 EF-Tu.GTP.trpT-tRNA + 200 EF-Tu.GTP.tyr1-tRNA + 140 EF-Tu.GTP.val1-tRNA + 50 EF-Tu.GTP.val2-tRNA + 100 EF-Tu.GTP.val3-tRNA + 18600 mg2 + rib_ini_b2053_10 -> rib_70_elo1_b2053_10_cplx. tl_elo_b2053_10_rib1, no gene assigned.
- 3710 H2O + rib_70_elo1_b2053_10_cplx -> 3710 EF-G.GDP + 3710 EF-Tu.GDP + 240 ala1_tRNA + 60 ala2_tRNA + 190 arg1_tRNA + 10 argU_tRNA + 100 asn1_tRNA + 180 asp1_tRNA + 30 cysT_tRNA + 10 fmet_tRNA + 130 gln1_tRNA + 10 gln2_tRNA + 310 glu1_tRNA + 230 gly1_tRNA + 20 glyT_tRNA + 20 glyU_tRNA + 7420 H+ + 120 hisR_tRNA + 180 ile1_tRNA + 250 leu1_tRNA + 10 leu2_tRNA + 70 leuU_tRNA + 200 lys1_tRNA + 100 met1_tRNA + 18600 mg2 + 130 phe1_tRNA + 7420 Phosphate + 150 pro1_tRNA + 10 proM_tRNA + rib_70_elo2_b2053_10_cplx + 60 ser1_tRNA + 80 ser2_tRNA + 20 ser3_tRNA + 30 serT_tRNA + 20 serV_tRNA + 160 thr1_tRNA + 10 thr2_tRNA + 50 thr3_tRNA + 40 trpT_tRNA + 200 tyr1_tRNA + 140 val1_tRNA + 50 val2_tRNA + 100 val3_tRNA. tl_elo_b2053_10_rib2, no gene assigned.
- 372 EF-G.GTP + 24 EF-Tu.GTP.ala1-tRNA + 6 EF-Tu.GTP.ala2-tRNA + 19 EF-Tu.GTP.arg1-tRNA + EF-Tu.GTP.argU-tRNA + 10 EF-Tu.GTP.asn1-tRNA + 18 EF-Tu.GTP.asp1-tRNA + 3 EF-Tu.GTP.cysT-tRNA + 13 EF-Tu.GTP.gln1-tRNA + EF-Tu.GTP.gln2-tRNA + 31 EF-Tu.GTP.glu1-tRNA + 23 EF-Tu.GTP.gly1-tRNA + 2 EF-Tu.GTP.glyT-tRNA + 2 EF-Tu.GTP.glyU-tRNA + 12 EF-Tu.GTP.hisR-tRNA + 18 EF-Tu.GTP.ile1-tRNA + 25 EF-Tu.GTP.leu1-tRNA + EF-Tu.GTP.leu2-tRNA + 7 EF-Tu.GTP.leuU-tRNA + 20 EF-Tu.GTP.lys1-tRNA + 10 EF-Tu.GTP.met1-tRNA + 13 EF-Tu.GTP.phe1-tRNA + 15 EF-Tu.GTP.pro1-tRNA + EF-Tu.GTP.proM-tRNA + 6 EF-Tu.GTP.ser1-tRNA + 8 EF-Tu.GTP.ser2-tRNA + 2 EF-Tu.GTP.ser3-tRNA + 4 EF-Tu.GTP.serT-tRNA + 2 EF-Tu.GTP.serV-tRNA + 16 EF-Tu.GTP.thr1-tRNA + EF-Tu.GTP.thr2-tRNA + 5 EF-Tu.GTP.thr3-tRNA + 4 EF-Tu.GTP.trpT-tRNA + 20 EF-Tu.GTP.tyr1-tRNA + 14 EF-Tu.GTP.val1-tRNA + 5 EF-Tu.GTP.val2-tRNA + 10 EF-Tu.GTP.val3-tRNA + 1860 mg2 + rib_ini_b2053_1 -> rib_70_elo1_b2053_1_cplx. tl_elo_b2053_1_rib1, no gene assigned.
- 371 H2O + rib_70_elo1_b2053_1_cplx -> 371 EF-G.GDP + 371 EF-Tu.GDP + 24 ala1_tRNA + 6 ala2_tRNA + 19 arg1_tRNA + argU_tRNA + 10 asn1_tRNA + 18 asp1_tRNA + 3 cysT_tRNA + fmet_tRNA + 13 gln1_tRNA + gln2_tRNA + 31 glu1_tRNA + 23 gly1_tRNA + 2 glyT_tRNA + 2 glyU_tRNA + 742 H+ + 12 hisR_tRNA + 18 ile1_tRNA + 25 leu1_tRNA + leu2_tRNA + 7 leuU_tRNA + 20 lys1_tRNA + 10 met1_tRNA + 1860 mg2 + 13 phe1_tRNA + 742 Phosphate + 15 pro1_tRNA + proM_tRNA + rib_70_elo2_b2053_1_cplx + 6 ser1_tRNA + 8 ser2_tRNA + 2 ser3_tRNA + 3 serT_tRNA + 2 serV_tRNA + 16 thr1_tRNA + thr2_tRNA + 5 thr3_tRNA + 4 trpT_tRNA + 20 tyr1_tRNA + 14 val1_tRNA + 5 val2_tRNA + 10 val3_tRNA. tl_elo_b2053_1_rib2, no gene assigned.
- 7812 EF-G.GTP + 504 EF-Tu.GTP.ala1-tRNA + 126 EF-Tu.GTP.ala2-tRNA + 399 EF-Tu.GTP.arg1-tRNA + 21 EF-Tu.GTP.argU-tRNA + 210 EF-Tu.GTP.asn1-tRNA + 378 EF-Tu.GTP.asp1-tRNA + 63 EF-Tu.GTP.cysT-tRNA + 273 EF-Tu.GTP.gln1-tRNA + 21 EF-Tu.GTP.gln2-tRNA + 651 EF-Tu.GTP.glu1-tRNA + 483 EF-Tu.GTP.gly1-tRNA + 42 EF-Tu.GTP.glyT-tRNA + 42 EF-Tu.GTP.glyU-tRNA + 252 EF-Tu.GTP.hisR-tRNA + 378 EF-Tu.GTP.ile1-tRNA + 525 EF-Tu.GTP.leu1-tRNA + 21 EF-Tu.GTP.leu2-tRNA + 147 EF-Tu.GTP.leuU-tRNA + 420 EF-Tu.GTP.lys1-tRNA + 210 EF-Tu.GTP.met1-tRNA + 273 EF-Tu.GTP.phe1-tRNA + 315 EF-Tu.GTP.pro1-tRNA + 21 EF-Tu.GTP.proM-tRNA + 126 EF-Tu.GTP.ser1-tRNA + 168 EF-Tu.GTP.ser2-tRNA + 42 EF-Tu.GTP.ser3-tRNA + 84 EF-Tu.GTP.serT-tRNA + 42 EF-Tu.GTP.serV-tRNA + 336 EF-Tu.GTP.thr1-tRNA + 21 EF-Tu.GTP.thr2-tRNA + 105 EF-Tu.GTP.thr3-tRNA + 84 EF-Tu.GTP.trpT-tRNA + 420 EF-Tu.GTP.tyr1-tRNA + 294 EF-Tu.GTP.val1-tRNA + 105 EF-Tu.GTP.val2-tRNA + 210 EF-Tu.GTP.val3-tRNA + 39060 mg2 + rib_ini_b2053_21 -> rib_70_elo1_b2053_21_cplx. tl_elo_b2053_21_rib1, no gene assigned.
- 7791 H2O + rib_70_elo1_b2053_21_cplx -> 7791 EF-G.GDP + 7791 EF-Tu.GDP + 504 ala1_tRNA + 126 ala2_tRNA + 399 arg1_tRNA + 21 argU_tRNA + 210 asn1_tRNA + 378 asp1_tRNA + 63 cysT_tRNA + 21 fmet_tRNA + 273 gln1_tRNA + 21 gln2_tRNA + 651 glu1_tRNA + 483 gly1_tRNA + 42 glyT_tRNA + 42 glyU_tRNA + 15582 H+ + 252 hisR_tRNA + 378 ile1_tRNA + 525 leu1_tRNA + 21 leu2_tRNA + 147 leuU_tRNA + 420 lys1_tRNA + 210 met1_tRNA + 39060 mg2 + 273 phe1_tRNA + 15582 Phosphate + 315 pro1_tRNA + 21 proM_tRNA + rib_70_elo2_b2053_21_cplx + 126 ser1_tRNA + 168 ser2_tRNA + 42 ser3_tRNA + 63 serT_tRNA + 42 serV_tRNA + 336 thr1_tRNA + 21 thr2_tRNA + 105 thr3_tRNA + 84 trpT_tRNA + 420 tyr1_tRNA + 294 val1_tRNA + 105 val2_tRNA + 210 val3_tRNA. tl_elo_b2053_21_rib2, no gene assigned.
- 1810 EF-G.GTP + 120 EF-Tu.GTP.ala1-tRNA + 30 EF-Tu.GTP.ala2-tRNA + 60 EF-Tu.GTP.arg1-tRNA + 30 EF-Tu.GTP.argX-tRNA + 60 EF-Tu.GTP.asn1-tRNA + 70 EF-Tu.GTP.asp1-tRNA + 30 EF-Tu.GTP.cysT-tRNA + 10 EF-Tu.GTP.gln1-tRNA + 50 EF-Tu.GTP.gln2-tRNA + 50 EF-Tu.GTP.glu1-tRNA + 130 EF-Tu.GTP.gly1-tRNA + 20 EF-Tu.GTP.glyT-tRNA + 20 EF-Tu.GTP.glyU-tRNA + 40 EF-Tu.GTP.hisR-tRNA + 80 EF-Tu.GTP.ile1-tRNA + 50 EF-Tu.GTP.ile2-tRNA + 10 EF-Tu.GTP.leu1-tRNA + 10 EF-Tu.GTP.leu2-tRNA + 20 EF-Tu.GTP.leuU-tRNA + 90 EF-Tu.GTP.leuZ-tRNA + 90 EF-Tu.GTP.lys1-tRNA + 80 EF-Tu.GTP.phe1-tRNA + 40 EF-Tu.GTP.pro1-tRNA + 10 EF-Tu.GTP.pro2-tRNA + 10 EF-Tu.GTP.proL-tRNA + 20 EF-Tu.GTP.proM-tRNA + 50 EF-Tu.GTP.ser3-tRNA + 10 EF-Tu.GTP.serT-tRNA + 60 EF-Tu.GTP.serV-tRNA + 80 EF-Tu.GTP.thr1-tRNA + 10 EF-Tu.GTP.thr2-tRNA + 10 EF-Tu.GTP.thr3-tRNA + 20 EF-Tu.GTP.thrU-tRNA + 70 EF-Tu.GTP.trpT-tRNA + 50 EF-Tu.GTP.tyr1-tRNA + 120 EF-Tu.GTP.val1-tRNA + 50 EF-Tu.GTP.val2-tRNA + 50 EF-Tu.GTP.val3-tRNA + 9050 mg2 + rib_ini_b2054_10 -> rib_70_elo1_b2054_10_cplx. tl_elo_b2054_10_rib1, no gene assigned.
- 1800 H2O + rib_70_elo1_b2054_10_cplx -> 1800 EF-G.GDP + 1800 EF-Tu.GDP + 120 ala1_tRNA + 30 ala2_tRNA + 60 arg1_tRNA + 30 argX_tRNA + 60 asn1_tRNA + 70 asp1_tRNA + 30 cysT_tRNA + 10 fmet_tRNA + 10 gln1_tRNA + 50 gln2_tRNA + 40 glu1_tRNA + 130 gly1_tRNA + 20 glyT_tRNA + 20 glyU_tRNA + 3600 H+ + 40 hisR_tRNA + 80 ile1_tRNA + 50 ile2_tRNA + 10 leu1_tRNA + 10 leu2_tRNA + 20 leuU_tRNA + 90 leuZ_tRNA + 90 lys1_tRNA + 9050 mg2 + 80 phe1_tRNA + 3600 Phosphate + 40 pro1_tRNA + 10 pro2_tRNA + 10 proL_tRNA + 20 proM_tRNA + rib_70_elo2_b2054_10_cplx + 50 ser3_tRNA + 10 serT_tRNA + 60 serV_tRNA + 80 thr1_tRNA + 10 thr2_tRNA + 10 thr3_tRNA + 20 thrU_tRNA + 70 trpT_tRNA + 50 tyr1_tRNA + 120 val1_tRNA + 50 val2_tRNA + 50 val3_tRNA. tl_elo_b2054_10_rib2, no gene assigned.
- 181 EF-G.GTP + 12 EF-Tu.GTP.ala1-tRNA + 3 EF-Tu.GTP.ala2-tRNA + 6 EF-Tu.GTP.arg1-tRNA + 3 EF-Tu.GTP.argX-tRNA + 6 EF-Tu.GTP.asn1-tRNA + 7 EF-Tu.GTP.asp1-tRNA + 3 EF-Tu.GTP.cysT-tRNA + EF-Tu.GTP.gln1-tRNA + 5 EF-Tu.GTP.gln2-tRNA + 5 EF-Tu.GTP.glu1-tRNA + 13 EF-Tu.GTP.gly1-tRNA + 2 EF-Tu.GTP.glyT-tRNA + 2 EF-Tu.GTP.glyU-tRNA + 4 EF-Tu.GTP.hisR-tRNA + 8 EF-Tu.GTP.ile1-tRNA + 5 EF-Tu.GTP.ile2-tRNA + EF-Tu.GTP.leu1-tRNA + EF-Tu.GTP.leu2-tRNA + 2 EF-Tu.GTP.leuU-tRNA + 9 EF-Tu.GTP.leuZ-tRNA + 9 EF-Tu.GTP.lys1-tRNA + 8 EF-Tu.GTP.phe1-tRNA + 4 EF-Tu.GTP.pro1-tRNA + EF-Tu.GTP.pro2-tRNA + EF-Tu.GTP.proL-tRNA + 2 EF-Tu.GTP.proM-tRNA + 5 EF-Tu.GTP.ser3-tRNA + EF-Tu.GTP.serT-tRNA + 6 EF-Tu.GTP.serV-tRNA + 8 EF-Tu.GTP.thr1-tRNA + EF-Tu.GTP.thr2-tRNA + EF-Tu.GTP.thr3-tRNA + 2 EF-Tu.GTP.thrU-tRNA + 7 EF-Tu.GTP.trpT-tRNA + 5 EF-Tu.GTP.tyr1-tRNA + 12 EF-Tu.GTP.val1-tRNA + 5 EF-Tu.GTP.val2-tRNA + 5 EF-Tu.GTP.val3-tRNA + 905 mg2 + rib_ini_b2054_1 -> rib_70_elo1_b2054_1_cplx. tl_elo_b2054_1_rib1, no gene assigned.
- 180 H2O + rib_70_elo1_b2054_1_cplx -> 180 EF-G.GDP + 180 EF-Tu.GDP + 12 ala1_tRNA + 3 ala2_tRNA + 6 arg1_tRNA + 3 argX_tRNA + 6 asn1_tRNA + 7 asp1_tRNA + 3 cysT_tRNA + fmet_tRNA + gln1_tRNA + 5 gln2_tRNA + 4 glu1_tRNA + 13 gly1_tRNA + 2 glyT_tRNA + 2 glyU_tRNA + 360 H+ + 4 hisR_tRNA + 8 ile1_tRNA + 5 ile2_tRNA + leu1_tRNA + leu2_tRNA + 2 leuU_tRNA + 9 leuZ_tRNA + 9 lys1_tRNA + 905 mg2 + 8 phe1_tRNA + 360 Phosphate + 4 pro1_tRNA + pro2_tRNA + proL_tRNA + 2 proM_tRNA + rib_70_elo2_b2054_1_cplx + 5 ser3_tRNA + serT_tRNA + 6 serV_tRNA + 8 thr1_tRNA + thr2_tRNA + thr3_tRNA + 2 thrU_tRNA + 7 trpT_tRNA + 5 tyr1_tRNA + 12 val1_tRNA + 5 val2_tRNA + 5 val3_tRNA. tl_elo_b2054_1_rib2, no gene assigned.
- 905 EF-G.GTP + 60 EF-Tu.GTP.ala1-tRNA + 15 EF-Tu.GTP.ala2-tRNA + 30 EF-Tu.GTP.arg1-tRNA + 15 EF-Tu.GTP.argX-tRNA + 30 EF-Tu.GTP.asn1-tRNA + 35 EF-Tu.GTP.asp1-tRNA + 15 EF-Tu.GTP.cysT-tRNA + 5 EF-Tu.GTP.gln1-tRNA + 25 EF-Tu.GTP.gln2-tRNA + 25 EF-Tu.GTP.glu1-tRNA + 65 EF-Tu.GTP.gly1-tRNA + 10 EF-Tu.GTP.glyT-tRNA + 10 EF-Tu.GTP.glyU-tRNA + 20 EF-Tu.GTP.hisR-tRNA + 40 EF-Tu.GTP.ile1-tRNA + 25 EF-Tu.GTP.ile2-tRNA + 5 EF-Tu.GTP.leu1-tRNA + 5 EF-Tu.GTP.leu2-tRNA + 10 EF-Tu.GTP.leuU-tRNA + 45 EF-Tu.GTP.leuZ-tRNA + 45 EF-Tu.GTP.lys1-tRNA + 40 EF-Tu.GTP.phe1-tRNA + 20 EF-Tu.GTP.pro1-tRNA + 5 EF-Tu.GTP.pro2-tRNA + 5 EF-Tu.GTP.proL-tRNA + 10 EF-Tu.GTP.proM-tRNA + 25 EF-Tu.GTP.ser3-tRNA + 5 EF-Tu.GTP.serT-tRNA + 30 EF-Tu.GTP.serV-tRNA + 40 EF-Tu.GTP.thr1-tRNA + 5 EF-Tu.GTP.thr2-tRNA + 5 EF-Tu.GTP.thr3-tRNA + 10 EF-Tu.GTP.thrU-tRNA + 35 EF-Tu.GTP.trpT-tRNA + 25 EF-Tu.GTP.tyr1-tRNA + 60 EF-Tu.GTP.val1-tRNA + 25 EF-Tu.GTP.val2-tRNA + 25 EF-Tu.GTP.val3-tRNA + 4525 mg2 + rib_ini_b2054_5 -> rib_70_elo1_b2054_5_cplx. tl_elo_b2054_5_rib1, no gene assigned.
- 900 H2O + rib_70_elo1_b2054_5_cplx -> 900 EF-G.GDP + 900 EF-Tu.GDP + 60 ala1_tRNA + 15 ala2_tRNA + 30 arg1_tRNA + 15 argX_tRNA + 30 asn1_tRNA + 35 asp1_tRNA + 15 cysT_tRNA + 5 fmet_tRNA + 5 gln1_tRNA + 25 gln2_tRNA + 20 glu1_tRNA + 65 gly1_tRNA + 10 glyT_tRNA + 10 glyU_tRNA + 1800 H+ + 20 hisR_tRNA + 40 ile1_tRNA + 25 ile2_tRNA + 5 leu1_tRNA + 5 leu2_tRNA + 10 leuU_tRNA + 45 leuZ_tRNA + 45 lys1_tRNA + 4525 mg2 + 40 phe1_tRNA + 1800 Phosphate + 20 pro1_tRNA + 5 pro2_tRNA + 5 proL_tRNA + 10 proM_tRNA + rib_70_elo2_b2054_5_cplx + 25 ser3_tRNA + 5 serT_tRNA + 30 serV_tRNA + 40 thr1_tRNA + 5 thr2_tRNA + 5 thr3_tRNA + 10 thrU_tRNA + 35 trpT_tRNA + 25 tyr1_tRNA + 60 val1_tRNA + 25 val2_tRNA + 25 val3_tRNA. tl_elo_b2054_5_rib2, no gene assigned.
- 3458 EF-G.GTP + 210 EF-Tu.GTP.ala1-tRNA + 112 EF-Tu.GTP.ala2-tRNA + 126 EF-Tu.GTP.arg1-tRNA + 210 EF-Tu.GTP.asn1-tRNA + 182 EF-Tu.GTP.asp1-tRNA + 14 EF-Tu.GTP.cysT-tRNA + 42 EF-Tu.GTP.gln1-tRNA + 70 EF-Tu.GTP.gln2-tRNA + 140 EF-Tu.GTP.glu1-tRNA + 224 EF-Tu.GTP.gly1-tRNA + 42 EF-Tu.GTP.glyU-tRNA + 112 EF-Tu.GTP.hisR-tRNA + 140 EF-Tu.GTP.ile1-tRNA + 56 EF-Tu.GTP.ile2-tRNA + 126 EF-Tu.GTP.leu1-tRNA + 56 EF-Tu.GTP.leu2-tRNA + 70 EF-Tu.GTP.leuU-tRNA + 14 EF-Tu.GTP.leuW-tRNA + 70 EF-Tu.GTP.leuZ-tRNA + 294 EF-Tu.GTP.lys1-tRNA + 98 EF-Tu.GTP.met1-tRNA + 196 EF-Tu.GTP.phe1-tRNA + 14 EF-Tu.GTP.pro1-tRNA + 28 EF-Tu.GTP.pro2-tRNA + 14 EF-Tu.GTP.proL-tRNA + 14 EF-Tu.GTP.proM-tRNA + 70 EF-Tu.GTP.ser1-tRNA + 42 EF-Tu.GTP.ser2-tRNA + 28 EF-Tu.GTP.ser3-tRNA + 14 EF-Tu.GTP.serT-tRNA + 84 EF-Tu.GTP.serV-tRNA + 70 EF-Tu.GTP.thr1-tRNA + 28 EF-Tu.GTP.thr2-tRNA + 14 EF-Tu.GTP.thr3-tRNA + 14 EF-Tu.GTP.thrU-tRNA + 70 EF-Tu.GTP.trpT-tRNA + 140 EF-Tu.GTP.tyr1-tRNA + 84 EF-Tu.GTP.val1-tRNA + 98 EF-Tu.GTP.val2-tRNA + 28 EF-Tu.GTP.val3-tRNA + 17290 mg2 + rib_ini_b2055_14 -> rib_70_elo1_b2055_14_cplx. tl_elo_b2055_14_rib1, no gene assigned.